Glutamate metabolism in Saccharomyces cerevisiae S288C
Subsystem of Results_151012_glucose_0.25_iMM904_NADcorrected_1127_FTHFLm_YPD (tlawrence3/Tasmanian-Devil), a genome-scale metabolic model of Saccharomyces cerevisiae S288C. It holds 3 reactions and 1 gene.
The model file names no subsystems; reactions are grouped by the subsystem or pathway that their identifiers have in BiGG, VMH, KEGG or MetaCyc, so a group may be only a fragment of its pathway.

1. 1 pyrroline 5 carboxylate dehydrogenase  mitochondrial, EC 1.2.1.88, 1.5.1.12
   1 Pyrroline 5 carboxylate + 2 H2O + NAD+ -> L_Glutamate + H + Nicotinamide adenine dinucleotide reduced  (mitochondrion)

2. Glutamine synthetase, EC 6.3.1.2
   ATP + L_Glutamate + Ammonium -> ADP + L_Glutamine + H + Phosphate  (cytosol)
   Genes: GLN1

3. Glutaminase, EC 1.4.1.13, 1.4.7.1, 3.5.1.2
   L_Glutamine + H2O -> L_Glutamate + Ammonium  (cytosol)